Lactobacillus agilis strain UMNLA1 (Tjmoutinho/Lactobacillus): One carbon pool by folate
Organism: Ligilactobacillus agilis
10 reactions and 6 genes.
The model file names no subsystems; reactions are grouped by the subsystem or pathway that their identifiers have in BiGG, VMH, KEGG or MetaCyc, so a group may be only a fragment of its pathway.

reaction | equation | compartment | EC | gene rule | PMID
5,10-methylenetetrahydrofolate:NADP+ oxidoreductase | NADP + 5-10-Methylenetetrahydrofolate <=> NADPH + 5-10-Methenyltetrahydrofolate | cytosol | 1.5.1.5 | 1601_._14_._peg_._868 and 1601_._14_._peg_._868 | -
5,10-Methenyltetrahydrofolate 5-hydrolase(decyclizing) | H2O + 5-10-Methenyltetrahydrofolate <=> H+ + 10-Formyltetrahydrofolate | cytosol | 3.5.4.9 | 1601_._14_._peg_._1117 or (1601_._14_._peg_._868 and 1601_._14_._peg_._868) | -
Formate:tetrahydrofolate ligase (ADP-forming) | ATP + Formate + Tetrahydrofolate <=> ADP + Phosphate + 10-Formyltetrahydrofolate | cytosol | 6.3.4.3 | 1601_._14_._peg_._1117 | -
rxn03005 | 2 H+ + Tetrahydrofolate + N-Formyl-GAR <=> H2O + 5-10-Methenyltetrahydrofolate + GAR | cytosol | 2.1.2.2 | 1601_._14_._peg_._715 | -
S-Aminomethyldihydrolipoylprotein:(6S)-tetrahydrofolate aminomethyltransferase (ammonia-forming) | H2O + 5-10-Methenyltetrahydrofolate <=> H+ + 5-Formyltetrahydrofolate | cytosol | 2.1.2.10 | 1601_._14_._peg_._715 | -
5-Formyltetrahydrofolate:L-glutamate N-formiminotransferase | L-Glutamate + 5-Formyltetrahydrofolate <=> H+ + Tetrahydrofolate + N-Formyl-L-glutamate | cytosol | 2.1.2.5 | 1601_._14_._peg_._1035 | -
5,6,7,8-Tetrahydrofolate:NADP+ oxidoreductase | NADP + Tetrahydrofolate <=> NADPH + H+ + Dihydrofolate | cytosol | 1.5.1.3 | 1601_._14_._peg_._925 | -
Dihydrofolate:NADP+ oxidoreductase | NADP + Dihydrofolate <=> NADPH + H+ + Folate | cytosol | 1.5.1.3 | 1601_._14_._peg_._925 | -
5-Formyltetrahydrofolate cyclo-ligase (ADP-forming) | ATP + 5-Formyltetrahydrofolate => ADP + Phosphate + 5-10-Methenyltetrahydrofolate | cytosol | 6.3.3.2 | 1601_._14_._peg_._1018 | -
5-methyltetrahydrofolate:NAD+ oxidoreductase | NADH + H+ + 5-10-Methylenetetrahydrofolate => NAD + 5-Methyltetrahydrofolate | cytosol | 1.5.1.20 | - | -